# Carbon metabolism - Caldimonas thermodepolymerans
KEGG pathway sthm01200
Organism: Caldimonas thermodepolymerans (Prokaryotes > Bacteria > Betaproteobacteria > Caldimonas)
Genes are placed on KEGG's reference pathway by orthology. The organism may not use every step.
Class: Pathway map

[Glycolysis (Embden-Meyerhof pathway), glucose => pyruvate (module M00001, complete in this genome)]
1. alpha-D-Glucose => alpha-D-Glucose 6-phosphate. ATP + alpha-D-Glucose <=> ADP + alpha-D-Glucose 6-phosphate (R01786, EC 2.7.1.2). Catalysed by glucokinase: IS481_01095.
2. alpha-D-Glucose 6-phosphate <=> D-Fructose 6-phosphate (R13199, EC 5.3.1.9). Catalysed by glucose-6-phosphate isomerase: pgi (IS481_03595).
3. D-Fructose 6-phosphate => D-Fructose 1,6-bisphosphate. ATP + D-Fructose 6-phosphate <=> ADP + D-Fructose 1,6-bisphosphate (R00756, EC 2.7.1.11). Catalysed by ATP-dependent phosphofructokinase / diphosphate-dependent phosphofructokinase: IS481_12325.
4. D-Fructose 1,6-bisphosphate <=> Glycerone phosphate + D-Glyceraldehyde 3-phosphate (R01068, EC 4.1.2.13). Catalysed by fructose-bisphosphate aldolase, class II: IS481_03365.
5. Glycerone phosphate <=> D-Glyceraldehyde 3-phosphate. D-Glyceraldehyde 3-phosphate <=> Glycerone phosphate (R01015, EC 5.3.1.1). Catalysed by triosephosphate isomerase (TIM): IS481_11345.
6. D-Glyceraldehyde 3-phosphate <=> 3-Phospho-D-glyceroyl phosphate. D-Glyceraldehyde 3-phosphate + Orthophosphate + NAD+ <=> 3-Phospho-D-glyceroyl phosphate + NADH + H+ (R01061, EC 1.2.1.12). Catalysed by glyceraldehyde 3-phosphate dehydrogenase (phosphorylating): gap (IS481_01955).
7. 3-Phospho-D-glyceroyl phosphate <=> 3-Phospho-D-glycerate. ATP + 3-Phospho-D-glycerate <=> ADP + 3-Phospho-D-glyceroyl phosphate (R01512, EC 2.7.2.3). Catalysed by phosphoglycerate kinase: IS481_03380.
8. 3-Phospho-D-glycerate <=> 2-Phospho-D-glycerate. 2-Phospho-D-glycerate <=> 3-Phospho-D-glycerate (R01518, EC 5.4.2.11). Catalysed by 2,3-bisphosphoglycerate-dependent phosphoglycerate mutase: gpmA (IS481_14385); 2,3-bisphosphoglycerate-dependent phosphoglycerate mutase: IS481_15380.
9. 2-Phospho-D-glycerate <=> Phosphoenolpyruvate. 2-Phospho-D-glycerate <=> Phosphoenolpyruvate + H2O (R00658, EC 4.2.1.11). Catalysed by enolase 1/2/3: eno (IS481_06940).
10. Phosphoenolpyruvate => Pyruvate. ATP + Pyruvate <=> ADP + Phosphoenolpyruvate (R00200, EC 2.7.1.40). Catalysed by pyruvate kinase: pyk (IS481_03375).

[Citrate cycle (TCA cycle, Krebs cycle) (module M00009, complete in this genome)]
1. Acetyl-CoA + Oxaloacetate <=> Citrate. Citrate + CoA <=> Acetyl-CoA + H2O + Oxaloacetate (R00351, EC 2.3.3.1, 2.3.3.5). Catalysed by citrate synthase: IS481_11820; 2-methylcitrate synthase: prpC (IS481_11870).
2. Citrate => Isocitrate. Citrate <=> cis-Aconitate + H2O (R01325, EC 4.2.1.3). Catalysed by aconitate hydratase: acnA (IS481_11905); aconitate hydratase 2 / 2-methylisocitrate dehydratase: acnB (IS481_11890). Then: Isocitrate <=> cis-Aconitate + H2O (R01900, EC 4.2.1.3). Catalysed by aconitate hydratase: acnA; aconitate hydratase 2 / 2-methylisocitrate dehydratase: acnB. Alternatively: Citrate <=> Isocitrate (R01324, EC 4.2.1.3). Catalysed by aconitate hydratase: acnA; aconitate hydratase 2 / 2-methylisocitrate dehydratase: acnB.
3. Isocitrate => 2-Oxoglutarate. Isocitrate + NADP+ <=> Oxalosuccinate + NADPH + H+ (R01899, EC 1.1.1.42). Catalysed by isocitrate dehydrogenase: icd (IS481_10565). Then: Oxalosuccinate <=> 2-Oxoglutarate + CO2 (R00268, EC 1.1.1.42). Catalysed by isocitrate dehydrogenase: icd. Alternatively: Isocitrate + NADP+ <=> 2-Oxoglutarate + CO2 + NADPH + H+ (R00267, EC 1.1.1.42). Catalysed by isocitrate dehydrogenase: icd.
4. 2-Oxoglutarate + Enzyme N6-(lipoyl)lysine => [Dihydrolipoyllysine-residue succinyltransferase] S-succinyldihydrolipoyllysine. 2-Oxoglutarate + Thiamin diphosphate <=> 3-Carboxy-1-hydroxypropyl-ThPP + CO2 (R00621, EC 1.2.4.2). Catalysed by 2-oxoglutarate dehydrogenase E1 component: IS481_10015. Then: 3-Carboxy-1-hydroxypropyl-ThPP + Enzyme N6-(lipoyl)lysine <=> [Dihydrolipoyllysine-residue succinyltransferase] S-succinyldihydrolipoyllysine + Thiamin diphosphate (R03316, EC 1.2.4.2). Catalysed by 2-oxoglutarate dehydrogenase E1 component: IS481_10015. Alternatively: 2-Oxoglutarate + Enzyme N6-(lipoyl)lysine <=> [Dihydrolipoyllysine-residue succinyltransferase] S-succinyldihydrolipoyllysine + CO2 (R01700, EC 1.2.4.2). Catalysed by 2-oxoglutarate dehydrogenase E1 component: IS481_10015.
5. [Dihydrolipoyllysine-residue succinyltransferase] S-succinyldihydrolipoyllysine => Succinyl-CoA + Enzyme N6-(dihydrolipoyl)lysine. Succinyl-CoA + Enzyme N6-(dihydrolipoyl)lysine <=> CoA + [Dihydrolipoyllysine-residue succinyltransferase] S-succinyldihydrolipoyllysine (R02570, EC 2.3.1.61). Catalysed by 2-oxoglutarate dehydrogenase E2 component (dihydrolipoamide succinyltransferase): odhB (IS481_10010).
6. Enzyme N6-(dihydrolipoyl)lysine => Enzyme N6-(lipoyl)lysine. Enzyme N6-(dihydrolipoyl)lysine + NAD+ <=> Enzyme N6-(lipoyl)lysine + NADH + H+ (R07618, EC 1.8.1.4). Catalysed by dihydrolipoyl dehydrogenase: lpdA (IS481_07405), lpdA (IS481_10005).
7. Succinyl-CoA <=> Succinate. ATP + Succinate + CoA <=> ADP + Orthophosphate + Succinyl-CoA (R00405, EC 6.2.1.5). Catalysed by succinyl-CoA synthetase alpha subunit: sucD (IS481_00795); succinyl-CoA synthetase beta subunit: sucC (IS481_00790).
8. Succinate <=> Fumarate. Quinone + Succinate <=> Hydroquinone + Fumarate (R02164, EC 1.3.5.1). Catalysed by succinate dehydrogenase flavoprotein subunit: IS481_11835; succinate dehydrogenase iron-sulfur subunit: IS481_11830; succinate dehydrogenase cytochrome b subunit: sdhC (IS481_11845); succinate dehydrogenase membrane anchor subunit: sdhD (IS481_11840).
9. Fumarate <=> (S)-Malate. (S)-Malate <=> Fumarate + H2O (R01082, EC 4.2.1.2). Catalysed by fumarate hydratase, class I: IS481_11445; fumarate hydratase, class II: fumC (IS481_18180).
10. (S)-Malate <=> Oxaloacetate. (S)-Malate + NAD+ <=> Oxaloacetate + NADH + H+ (R00342, EC 1.1.1.37). Catalysed by malate dehydrogenase: IS481_11855.

[Methylcitrate cycle (module M00982, complete in this genome)]
1. Oxaloacetate + Propanoyl-CoA <=> 2-Methylcitrate. 2-Methylcitrate + CoA <=> Propanoyl-CoA + Oxaloacetate + H2O (R00931, EC 2.3.3.5). Catalysed by 2-methylcitrate synthase: prpC.
2. 2-Methylcitrate => 2-Methyl-trans-aconitate. 2-Methylcitrate <=> 2-Methyl-trans-aconitate + H2O (R11263, EC 4.2.1.117). Catalysed by 2-methylcitrate dehydratase (2-methyl-trans-aconitate forming): acnD (IS481_11875).
3. 2-Methyl-trans-aconitate <=> (Z)-But-2-ene-1,2,3-tricarboxylate (R11264, EC 5.3.3.-). Catalysed by 2-methylaconitate isomerase: prpF (IS481_11880).
4. (Z)-But-2-ene-1,2,3-tricarboxylate <=> (2S,3R)-3-Hydroxybutane-1,2,3-tricarboxylate. (2S,3R)-3-Hydroxybutane-1,2,3-tricarboxylate <=> (Z)-But-2-ene-1,2,3-tricarboxylate + H2O (R04425, EC 4.2.1.99). Catalysed by aconitate hydratase 2 / 2-methylisocitrate dehydratase: acnB; aconitate hydratase A / 2-methylisocitrate dehydratase: acnA.
5. (2S,3R)-3-Hydroxybutane-1,2,3-tricarboxylate <=> Succinate. (2S,3R)-3-Hydroxybutane-1,2,3-tricarboxylate <=> Pyruvate + Succinate (R00409, EC 4.1.3.30). Catalysed by isocitrate/methylisocitrate lyase: aceA (IS481_08270); methylisocitrate lyase: prpB (IS481_11865).
6. Succinate <=> Fumarate. Reaction R02164 (IS481_11835, IS481_11830, sdhC, sdhD), as in step 8 of module M00009.
7. Fumarate <=> (S)-Malate. Reaction R01082 (IS481_11445, fumC), as in step 9 of module M00009.
8. (S)-Malate <=> Oxaloacetate. Reaction R00342 (IS481_11855), as in step 10 of module M00009.

[Pentose phosphate pathway, non-oxidative phase, fructose-6P => ribose-5P (module M00007, complete in this genome)]
1. D-Fructose 6-phosphate + D-Glyceraldehyde 3-phosphate <=> D-Erythrose 4-phosphate + D-Xylulose 5-phosphate (R01067, EC 2.2.1.1). Catalysed by transketolase: tkt (IS481_01950).
2. D-Erythrose 4-phosphate + D-Fructose 6-phosphate <=> Sedoheptulose 7-phosphate + D-Glyceraldehyde 3-phosphate. Sedoheptulose 7-phosphate + D-Glyceraldehyde 3-phosphate <=> D-Erythrose 4-phosphate + D-Fructose 6-phosphate (R08575, EC 2.2.1.2). Catalysed by transaldolase: tal (IS481_03590).
3. Sedoheptulose 7-phosphate + D-Glyceraldehyde 3-phosphate <=> D-Ribose 5-phosphate + D-Xylulose 5-phosphate (R01641, EC 2.2.1.1). Catalysed by transketolase: tkt.
4. D-Xylulose 5-phosphate <=> D-Ribulose 5-phosphate. D-Ribulose 5-phosphate <=> D-Xylulose 5-phosphate (R01529, EC 5.1.3.1). Catalysed by ribulose-phosphate 3-epimerase: rpe (IS481_16145).
5. D-Ribulose 5-phosphate <=> D-Ribose 5-phosphate. D-Ribose 5-phosphate <=> D-Ribulose 5-phosphate (R01056, EC 5.3.1.6). Catalysed by ribose 5-phosphate isomerase A: rpiA (IS481_07365).

[Glyoxylate cycle (module M00012, complete in this genome)]
1. Acetyl-CoA + Oxaloacetate <=> Citrate. Reaction R00351 (IS481_11820, prpC), as in step 1 of module M00009.
2. Citrate => cis-Aconitate. Reaction R01325 (acnA, acnB), as in step 2 of module M00009.
3. cis-Aconitate => Isocitrate. Reaction R01900 (acnA, acnB), as in step 2 of module M00009.
4. Isocitrate => Glyoxylate. Isocitrate <=> Succinate + Glyoxylate (R00479, EC 4.1.3.1). Catalysed by isocitrate/methylisocitrate lyase: aceA.
5. Acetyl-CoA + Glyoxylate <=> (S)-Malate. (S)-Malate + CoA <=> Acetyl-CoA + H2O + Glyoxylate (R00472, EC 2.3.3.9). Catalysed by malate synthase: IS481_00645.
6. (S)-Malate <=> Oxaloacetate. Reaction R00342 (IS481_11855), as in step 10 of module M00009.

[Glycine cleavage system (module M00621, complete in this genome)]
1. Glycine + Lipoylprotein <=> [Protein]-S8-aminomethyldihydrolipoyllysine + CO2 (R03425, EC 1.4.4.2). Catalysed by glycine cleavage system P protein (glycine dehydrogenase): gcvP (IS481_11185).
2. [Protein]-S8-aminomethyldihydrolipoyllysine + Tetrahydrofolate <=> Dihydrolipoylprotein + 5,10-Methylenetetrahydrofolate + Ammonia (R04125, EC 2.1.2.10). Catalysed by glycine cleavage system T protein (aminomethyltransferase): gcvT (IS481_11175).
3. Dihydrolipoylprotein => Lipoylprotein. Dihydrolipoylprotein + NAD+ <=> Lipoylprotein + NADH + H+ (R03815, EC 1.8.1.4). Catalysed by dihydrolipoyl dehydrogenase: lpdA.
4. From the substrate of step 2: Glycine + Tetrahydrofolate => Ammonia + 5,10-Methylenetetrahydrofolate. Glycine + Tetrahydrofolate + NAD+ <=> 5,10-Methylenetetrahydrofolate + Ammonia + CO2 + NADH + H+ (R01221, EC 1.4.1.27). Catalysed by glycine cleavage system P protein (glycine dehydrogenase): gcvP; dihydrolipoyl dehydrogenase: lpdA; glycine cleavage system T protein (aminomethyltransferase): gcvT; glycine cleavage system H protein: IS481_04000, gcvH (IS481_11180).

[Serine biosynthesis, glycerate-3P => serine (module M00020, complete in this genome)]
1. 3-Phospho-D-glycerate => 3-Phosphonooxypyruvate. 3-Phospho-D-glycerate + NAD+ <=> 3-Phosphonooxypyruvate + NADH + H+ (R01513, EC 1.1.1.95). Catalysed by D-3-phosphoglycerate dehydrogenase / 2-oxoglutarate reductase: serA (IS481_01805), IS481_08680.
2. 3-Phosphonooxypyruvate => O-Phospho-L-serine. O-Phospho-L-serine + 2-Oxoglutarate <=> 3-Phosphonooxypyruvate + L-Glutamate (R04173, EC 2.6.1.52). Catalysed by phosphoserine aminotransferase: serC (IS481_06300).
3. O-Phospho-L-serine => L-Serine. O-Phospho-L-serine + H2O <=> L-Serine + Orthophosphate (R00582, EC 3.1.3.3). Catalysed by phosphoserine phosphatase: serB (IS481_09485).

[Reductive pentose phosphate cycle (Calvin cycle) (module M00165, partly present)]
1. CO2 + D-Ribulose 1,5-bisphosphate => 3-Phospho-D-glycerate. Reaction R00024. No gene is listed for this step.
2. 3-Phospho-D-glycerate <=> 3-Phospho-D-glyceroyl phosphate. Reaction R01512 (IS481_03380), as in step 7 of module M00001.
3. 3-Phospho-D-glyceroyl phosphate <=> D-Glyceraldehyde 3-phosphate. Reaction R01061 (gap), as in step 6 of module M00001.
4. D-Glyceraldehyde 3-phosphate <=> Glycerone phosphate. Reaction R01015 (IS481_11345), as in step 5 of module M00001.
5. D-Glyceraldehyde 3-phosphate + Glycerone phosphate <=> D-Fructose 1,6-bisphosphate. Reaction R01068 (IS481_03365), as in step 4 of module M00001.
6. D-Fructose 1,6-bisphosphate => D-Fructose 6-phosphate. D-Fructose 1,6-bisphosphate + H2O <=> D-Fructose 6-phosphate + Orthophosphate (R00762, EC 3.1.3.11). Catalysed by fructose-1,6-bisphosphatase I: IS481_05335.
7. D-Fructose 6-phosphate + D-Glyceraldehyde 3-phosphate <=> D-Erythrose 4-phosphate + D-Xylulose 5-phosphate. Reaction R01067 (tkt), as in step 1 of module M00007.
8. D-Erythrose 4-phosphate + Glycerone phosphate => Sedoheptulose 1,7-bisphosphate. Sedoheptulose 1,7-bisphosphate <=> Glycerone phosphate + D-Erythrose 4-phosphate (R01829, EC 4.1.2.13). Catalysed by fructose-bisphosphate aldolase, class II: IS481_03365.
9. From the product of step 7: D-Erythrose 4-phosphate + D-Fructose 6-phosphate <=> Sedoheptulose 7-phosphate + D-Glyceraldehyde 3-phosphate. Reaction R08575 (tal), as in step 2 of module M00007.
10. From the product of step 8: Sedoheptulose 1,7-bisphosphate => Sedoheptulose 7-phosphate. Reaction R01845. No gene is listed for this step.
11. Sedoheptulose 7-phosphate + D-Glyceraldehyde 3-phosphate <=> D-Ribose 5-phosphate + D-Xylulose 5-phosphate. Reaction R01641 (tkt), as in step 3 of module M00007.
12. D-Ribose 5-phosphate <=> D-Ribulose 5-phosphate. Reaction R01056 (rpiA), as in step 5 of module M00007.
13. From the product of step 11: D-Xylulose 5-phosphate <=> D-Ribulose 5-phosphate. Reaction R01529 (rpe), as in step 4 of module M00007.
14. D-Ribulose 5-phosphate => D-Ribulose 1,5-bisphosphate. Reaction R01523. No gene is listed for this step.

[Pentose phosphate pathway (Pentose phosphate cycle) (module M00004, partly present)]
1. beta-D-Glucose 6-phosphate => D-Glucono-1,5-lactone 6-phosphate. beta-D-Glucose 6-phosphate + NADP+ <=> D-Glucono-1,5-lactone 6-phosphate + NADPH + H+ (R02736, EC 1.1.1.363, 1.1.1.49). Catalysed by glucose-6-phosphate 1-dehydrogenase: zwf (IS481_03585). Alternatively: beta-D-Glucose 6-phosphate + NAD+ <=> D-Glucono-1,5-lactone 6-phosphate + NADH + H+ (R10907, EC 1.1.1.363). Catalysed by glucose-6-phosphate 1-dehydrogenase: zwf.
2. D-Glucono-1,5-lactone 6-phosphate => 6-Phospho-D-gluconate. Reaction R02035. No gene is listed for this step.
3. 6-Phospho-D-gluconate => D-Ribulose 5-phosphate. Reaction R01528 or R10221. No gene is listed for this step.
4. D-Ribulose 5-phosphate <=> D-Xylulose 5-phosphate. Reaction R01529 (rpe), as in step 4 of module M00007.
5. From the product of step 3: D-Ribulose 5-phosphate <=> D-Ribose 5-phosphate. Reaction R01056 (rpiA), as in step 5 of module M00007.
6. D-Ribose 5-phosphate + D-Xylulose 5-phosphate <=> Sedoheptulose 7-phosphate + D-Glyceraldehyde 3-phosphate. Reaction R01641 (tkt), as in step 3 of module M00007.
7. Sedoheptulose 7-phosphate + D-Glyceraldehyde 3-phosphate <=> D-Erythrose 4-phosphate + D-Fructose 6-phosphate. Reaction R08575 (tal), as in step 2 of module M00007.
8. D-Erythrose 4-phosphate + D-Xylulose 5-phosphate <=> D-Fructose 6-phosphate + D-Glyceraldehyde 3-phosphate. Reaction R01067 (tkt), as in step 1 of module M00007.
9. D-Fructose 6-phosphate <=> alpha-D-Glucose 6-phosphate. Reaction R13199 (pgi), as in step 2 of module M00001.
10. alpha-D-Glucose 6-phosphate <=> beta-D-Glucose 6-phosphate (R02739, EC 5.3.1.9). Catalysed by glucose-6-phosphate isomerase: pgi.

[Formaldehyde assimilation, serine pathway (module M00346, partly present)]
1. Glycine => L-Serine. 5,10-Methylenetetrahydrofolate + Glycine + H2O <=> Tetrahydrofolate + L-Serine (R00945, EC 2.1.2.1). Catalysed by glycine hydroxymethyltransferase: IS481_12735.
2. L-Serine => Hydroxypyruvate. Reaction R00588. No gene is listed for this step.
3. Hydroxypyruvate => D-Glycerate. Reaction R01388. No gene is listed for this step.
4. D-Glycerate => 2-Phospho-D-glycerate. D-Glycerate + ATP <=> 2-Phospho-D-glycerate + ADP (R08572, EC 2.7.1.165). Catalysed by glycerate 2-kinase: IS481_13295.
5. 2-Phospho-D-glycerate <=> Phosphoenolpyruvate. Reaction R00658 (eno), as in step 9 of module M00001.
6. Phosphoenolpyruvate => Oxaloacetate. Orthophosphate + Oxaloacetate <=> H2O + Phosphoenolpyruvate + CO2 (R00345, EC 4.1.1.31). Catalysed by phosphoenolpyruvate carboxylase: ppc (IS481_13885).
7. Oxaloacetate <=> (S)-Malate. Reaction R00342 (IS481_11855), as in step 10 of module M00009.
8. (S)-Malate => L-Malyl-CoA. Reaction R01256. No gene is listed for this step.
9. L-Malyl-CoA <=> Glyoxylate. Reaction R00473. No gene is listed for this step.
10. Glyoxylate => Glycine. Reaction R00588. No gene is listed for this step.

[Entner-Doudoroff pathway, glucose-6P => glyceraldehyde-3P + pyruvate (module M00008, partly present)]
1. beta-D-Glucose 6-phosphate => D-Glucono-1,5-lactone 6-phosphate. Reaction R02736 (zwf), as in step 1 of module M00004.
2. D-Glucono-1,5-lactone 6-phosphate => 6-Phospho-D-gluconate. Reaction R02035. No gene is listed for this step.
3. 6-Phospho-D-gluconate => 2-Dehydro-3-deoxy-6-phospho-D-gluconate. 6-Phospho-D-gluconate <=> 2-Dehydro-3-deoxy-6-phospho-D-gluconate + H2O (R02036, EC 4.2.1.12). Catalysed by phosphogluconate dehydratase: IS481_12690.
4. 2-Dehydro-3-deoxy-6-phospho-D-gluconate <=> D-Glyceraldehyde 3-phosphate + Pyruvate (R05605, EC 4.1.2.14). Catalysed by 2-dehydro-3-deoxyphosphogluconate aldolase / (4S)-4-hydroxy-2-oxoglutarate aldolase: IS481_12685.

[Further reactions]
Acetyl-CoA => Malonyl-CoA. ATP + Acetyl-CoA + HCO3- <=> ADP + Orthophosphate + Malonyl-CoA (R00742, EC 6.4.1.2). Catalysed by acetyl-CoA carboxylase, biotin carboxylase subunit: accC (IS481_14525); acetyl-CoA carboxylase carboxyl transferase subunit alpha: IS481_10415; acetyl-CoA carboxylase carboxyl transferase subunit beta: IS481_11765; acetyl-CoA carboxylase biotin carboxyl carrier protein: IS481_14520.
3-Methylfumaryl-CoA => (3S)-Citramalyl-CoA. 3-Methylfumaryl-CoA + H2O <=> (3S)-Citramalyl-CoA (R09282, EC 4.2.1.153). Catalysed by 3-methylfumaryl-CoA hydratase: IS481_02890.
Crotonoyl-CoA <=> (S)-3-Hydroxybutanoyl-CoA. (S)-3-Hydroxybutanoyl-CoA <=> Crotonoyl-CoA + H2O (R03026, EC 4.2.1.150). Catalysed by short-chain-enoyl-CoA hydratase: IS481_03165.
(S)-3-Hydroxybutanoyl-CoA <=> Acetoacetyl-CoA. (S)-3-Hydroxybutanoyl-CoA + NAD+ <=> Acetoacetyl-CoA + NADH + H+ (R01975, EC 1.1.1.35). Catalysed by 3-hydroxyacyl-CoA dehydrogenase: IS481_02830, IS481_04275, IS481_04370, IS481_09235.
Acetoacetyl-CoA <=> Acetyl-CoA. 2 Acetyl-CoA <=> CoA + Acetoacetyl-CoA (R00238, EC 2.3.1.9). Catalysed by acetyl-CoA C-acetyltransferase: IS481_00290, IS481_02725, IS481_02835, IS481_03145, IS481_03150, IS481_04425, IS481_08635, IS481_09230, IS481_10345.
Pyruvate => Phosphoenolpyruvate. ATP + Pyruvate + H2O <=> AMP + Phosphoenolpyruvate + Orthophosphate (R00199, EC 2.7.9.2). Catalysed by pyruvate, water dikinase: ppsA (IS481_09760).
Acetoacetyl-CoA <=> (R)-3-Hydroxybutanoyl-CoA. (R)-3-Hydroxybutanoyl-CoA + NADP+ <=> Acetoacetyl-CoA + NADPH + H+ (R01977, EC 1.1.1.36). Catalysed by acetoacetyl-CoA reductase: phbB (IS481_08640).
Acetate => Acetyl-CoA. ATP + Acetate + CoA <=> AMP + Diphosphate + Acetyl-CoA (R00235, EC 6.2.1.1). Catalysed by acetyl-CoA synthetase: IS481_05420, acs (IS481_11435).
10-Formyltetrahydrofolate => 5,10-Methenyltetrahydrofolate. 5,10-Methenyltetrahydrofolate + H2O <=> 10-Formyltetrahydrofolate + H+ (R01655, EC 3.5.4.9). Catalysed by methylenetetrahydrofolate dehydrogenase (NADP+) / methenyltetrahydrofolate cyclohydrolase: folD (IS481_07380).
5,10-Methenyltetrahydrofolate => 5,10-Methylenetetrahydrofolate. 5,10-Methylenetetrahydrofolate + NADP+ <=> 5,10-Methenyltetrahydrofolate + NADPH (R01220, EC 1.5.1.5). Catalysed by methylenetetrahydrofolate dehydrogenase (NADP+) / methenyltetrahydrofolate cyclohydrolase: folD.
5,10-Methylenetetrahydrofolate => 5-Methyltetrahydrofolate. 5-Methyltetrahydrofolate + NAD+ <=> 5,10-Methylenetetrahydrofolate + NADH + H+ (R07168, EC 1.5.1.54). Catalysed by methylenetetrahydrofolate reductase (NADH): metF (IS481_03400).
Propanoyl-CoA => Propenoyl-CoA. Electron-transferring flavoprotein + Propanoyl-CoA <=> Reduced electron-transferring flavoprotein + Propenoyl-CoA (R04432, EC 1.3.8.1). Catalysed by butyryl-CoA dehydrogenase: IS481_02740.
3-Oxopropanoate => Acetyl-CoA. 3-Oxopropanoate + CoA + NAD+ <=> Acetyl-CoA + CO2 + NADH + H+ (R00705, EC 1.2.1.18, 1.2.1.27). Catalysed by malonate-semialdehyde dehydrogenase (acetylating) / methylmalonate-semialdehyde dehydrogenase: IS481_17710.
3-Oxopropanoate => Acetyl-CoA. 3-Oxopropanoate + CoA + NADP+ <=> Acetyl-CoA + CO2 + NADPH + H+ (R00706, EC 1.2.1.18). Catalysed by malonate-semialdehyde dehydrogenase (acetylating) / methylmalonate-semialdehyde dehydrogenase: IS481_17710.
(S)-Malate <=> Pyruvate + CO2. (S)-Malate + NADP+ <=> Pyruvate + CO2 + NADPH + H+ (R00216, EC 1.1.1.40). Catalysed by malate dehydrogenase (oxaloacetate-decarboxylating)(NADP+): IS481_01705, IS481_02360.
L-Serine => O-Acetyl-L-serine. L-Serine + Acetyl-CoA <=> O-Acetyl-L-serine + CoA (R00586, EC 2.3.1.30). Catalysed by serine O-acetyltransferase: cysE (IS481_06980), cysE (IS481_12305).
D-Ribose 5-phosphate <=> 5-Phospho-alpha-D-ribose 1-diphosphate. ATP + D-Ribose 5-phosphate <=> AMP + 5-Phospho-alpha-D-ribose 1-diphosphate (R01049, EC 2.7.6.1). Catalysed by ribose-phosphate pyrophosphokinase: IS481_14640.
2-Oxoglutarate <=> L-Glutamate. L-Glutamate + NADP+ + H2O <=> 2-Oxoglutarate + Ammonia + NADPH + H+ (R00248, EC 1.4.1.3). Catalysed by glutamate dehydrogenase (NAD(P)+): IS481_05530.
Pyruvate => Acetyl-CoA. Pyruvate + CoA + NAD+ <=> Acetyl-CoA + CO2 + NADH + H+ (R00209, EC 1.2.1.104). Catalysed by pyruvate dehydrogenase E1 component: aceE (IS481_07395); dihydrolipoyl dehydrogenase: lpdA; pyruvate dehydrogenase E2 component (dihydrolipoyllysine-residue acetyltransferase): aceF (IS481_07400).
Succinate semialdehyde <=> 4-Hydroxybutanoic acid. 4-Hydroxybutanoic acid + NAD+ <=> Succinate semialdehyde + NADH + H+ (R01644, EC 1.1.1.61). Catalysed by 4-hydroxybutyrate dehydrogenase: IS481_09110.
Butanoyl-CoA => Crotonoyl-CoA. Butanoyl-CoA + FAD <=> FADH2 + Crotonoyl-CoA (R01175, EC 1.3.8.1). Catalysed by butyryl-CoA dehydrogenase: IS481_02740.
2-Oxoglutarate => Succinyl-CoA. 2-Oxoglutarate + CoA + NAD+ <=> Succinyl-CoA + CO2 + NADH + H+ (R08549, EC 1.2.1.105). Catalysed by 2-oxoglutarate dehydrogenase E1 component: IS481_10015; dihydrolipoyl dehydrogenase: lpdA; 2-oxoglutarate dehydrogenase E2 component (dihydrolipoamide succinyltransferase): odhB.
alpha-D-Glucose 6-phosphate <=> beta-D-Fructose 6-phosphate (R02740, EC 5.3.1.9). Catalysed by glucose-6-phosphate isomerase: pgi.
L-Serine => Ammonia + Pyruvate. L-Serine <=> Pyruvate + Ammonia (R00220, EC 4.3.1.17, 4.3.1.19). Catalysed by L-serine dehydratase: IS481_11195; threonine dehydratase: ilvA (IS481_15470).
Formate => CO2. Formate + NAD+ <=> H+ + CO2 + NADH (R00519, EC 1.17.1.9). Catalysed by formate dehydrogenase major subunit: fdnG (IS481_03950), IS481_13125, fdhF (IS481_17025); formate dehydrogenase iron-sulfur subunit: fdxH (IS481_03955), IS481_13120; formate dehydrogenase subunit gamma: IS481_03960, IS481_13110; formate dehydrogenase beta subunit: IS481_17020.
D-Gluconic acid => 6-Phospho-D-gluconate. ATP + D-Gluconic acid <=> ADP + 6-Phospho-D-gluconate (R01737, EC 2.7.1.12). Catalysed by gluconokinase: IS481_12630.
Formaldehyde => Formate. S-Formylglutathione + H2O <=> Formate + Glutathione (R00527, EC 3.1.2.12). Catalysed by S-formylglutathione hydrolase: fghA (IS481_06685).
Formaldehyde => Formate. S-(Hydroxymethyl)glutathione + NAD+ <=> S-Formylglutathione + NADH + H+ (R06983, EC 1.1.1.284). Catalysed by S-(hydroxymethyl)glutathione dehydrogenase / alcohol dehydrogenase: IS481_06690.

[Modules complete in this genome]
Serine biosynthesis, glycerate-3P => serine (M00020)
Citrate cycle, first carbon oxidation, oxaloacetate => 2-oxoglutarate (M00010)
Citrate cycle, second carbon oxidation, 2-oxoglutarate => oxaloacetate (M00011)
Glyoxylate cycle (M00012)
Glycolysis, core module involving three-carbon compounds (M00002)
PRPP biosynthesis, ribose-5P => PRPP (M00005)
Glycolysis (Embden-Meyerhof pathway), glucose => pyruvate (M00001)
Pentose phosphate pathway, non-oxidative phase, fructose-6P => ribose-5P (M00007)
Citrate cycle (TCA cycle, Krebs cycle) (M00009)
Glycine cleavage system (M00621)
CAM (Crassulacean acid metabolism), dark (M00168)
Pyruvate oxidation, pyruvate => acetyl-CoA (M00307)
Methylcitrate cycle (M00982)
